# Cationic antimicrobial peptide (CAMP) resistance - Halomonas sp. SS10-MC5
KEGG pathway hcam01503
Organism: Halomonas sp. SS10-MC5 (Prokaryotes > Bacteria > other Gammaproteobacteria > Halomonas)
The steps and any description are KEGG's general ones. This genome's genes are matched to them by orthology.
Class: Human Diseases > Drug resistance: antimicrobial

[Interactions and regulation (reference wiring, genes placed by orthology)]
  I4484_07705 [acrA] binds I4484_06710 [acrB]/I4484_07700 [acrB].
  The complex of I4484_07705 [acrA] + I4484_06710 [acrB]/I4484_07700 [acrB] binds I4484_15510 [tolC].
  lpxA activates KDO2-lipid A.

[Genes]
  I4484_05515: phosphoethanolamine--lipid A transferase [K03760; EC 2.7.8.43]
  I4484_14865: N-acetylmuramoyl-L-alanine amidase [K01448; EC 3.5.1.28]
  I4484_08425: DegQ family serine endoprotease [K04771; EC 3.4.21.107]
  I4484_19895: thiol:disulfide interchange protein DsbA/DsbL [K03673; EC 1.8.4.15]
  I4484_07705: efflux RND transporter periplasmic adaptor subunit [K03585]
  I4484_06710: efflux RND transporter permease subunit [K18138]
  I4484_07700: efflux RND transporter permease subunit [K18138]
  I4484_15510: TolC family outer membrane protein [K12340]
  lpxA (I4484_02645): acyl-ACP--UDP-N-acetylglucosamine O-acyltransferase [K00677; EC 2.3.1.129]
